Biotin metabolism in Anaplasma phagocytophilum str. Webster
Subsystem of 1359162.3 (emmamglass/PATHGENN), a genome-scale metabolic model of Anaplasma phagocytophilum str. Webster. It holds 6 reactions and 8 genes.
The model file names no subsystems; reactions are grouped by the subsystem or pathway that their identifiers have in BiGG, VMH, KEGG or MetaCyc, so a group may be only a fragment of its pathway.
Gene identifiers with a prefix, such as apha:WSQ_04510, appear to be sequence matches in KEGG and can belong to other species.

- L-Alanine + Pimeloyl-CoA + H+ <=> 8-Amino-7-oxononanoate + CoA + CO2 in the cytosol. 6-Carboxyhexanoyl-Coa:L-Alanine C-Carboxyhexanoyltransferase (Decarboxylating) (EC 2.3.1.47), encoded by apha:WSQ_04510 or apd:YYY_04690.
- S-Adenosyl-L-methionine + 8-Amino-7-oxononanoate <=> S-Adenosyl-4-methylthio-2-oxobutanoate + 7-8-Diaminononanoate in the cytosol. 7,8-diaminonanoate transaminase (EC 2.6.1.62), encoded by aph:APH_0482.
- 7-8-Diaminononanoate + ATP + CO2 => Dethiobiotin + ADP + Phosphate + 3 H+ in the cytosol. 7,8-Diaminononanoate:carbon-dioxide cyclo-ligase (EC 6.3.3.3), encoded by aph:APH_1228.
- BIOT + ATP => Biotinyl-5-AMP + PPi in the cytosol. Biotin:CoA ligase (AMP-forming) (EC 6.2.1.11, 6.3.4.10, 6.3.4.11), encoded by aph:APH_0876 or apd:YYY_03945.
- Apo-[carboxylase] + Biotinyl-5-AMP <=> Holo-[carboxylase] + AMP + 2 H+ in the cytosol. Biotinyl-5'-AMP:apo-[carboxylase] ligase (AMP-forming) (EC 6.3.4.10, 6.3.4.11, 6.3.4.15), encoded by aph:APH_0876 or apd:YYY_03945.
- S-Adenosyl-L-methionine + Malonyl-CoA <=> Malonyl-CoA methyl ester + S-Adenosyl-homocysteine in the cytosol. S-Adenosyl-L-Methionine:Malonyl-Coa O-Methyltransferase (EC 2.1.1.197), encoded by aph:APH_0025 or tvr:TVD_12860.

Genes: apha:WSQ_04510, apd:YYY_04690, aph:APH_0876, apd:YYY_03945, aph:APH_1228, aph:APH_0025, tvr:TVD_12860, aph:APH_0482